modelSCE_hLF (edkerk/pcSecYeastSpecies): genome-scale metabolic model of Saccharomyces cerevisiae S288C
File modelSCE_hLF.mat in the GitHub repository edkerk/pcSecYeastSpecies.

The model has 37727 reactions, 25811 metabolites and 1156 genes. Metabolites by compartment: cytoplasm 13580, endoplasmic reticulum 6459, Golgi 1706, mitochondrion 1320, nucleus 963, endoplasmic reticulum membrane 419, cell envelope 289, extracellular 270, lipid particle 166, peroxisome 165, mitochondrial membrane 145, vacuolar membrane 116, Golgi membrane 111, vacuole 102.
The model file names no subsystems; reactions are grouped by the subsystem or pathway that their identifiers have in BiGG, VMH, KEGG or MetaCyc, so a group may be only a fragment of its pathway.

Subsystems (reactions, genes):
- Reactions with no subsystem: 21266, 874
- Transport: 9745, 290
- Exchange and demand reactions: 6716, 0

Biomass reaction biomass pseudoreaction: 30 H2O + 30 ATP + lipid + 0.31 protein + carbohydrate + RNA + DNA + cofactor + ion => 30 H+ + 30 phosphate + 30 ADP + biomass